Cardiolipin Biosynthesis CL(22:6(4Z,7Z,10Z,13Z,16Z,19Z)/14:0/16:1(9Z)/20:4(5Z,8Z,11Z,14Z)) (SMP0308697)

Organism: Mus musculus
Category: Metabolite Pathway / Metabolic

Summary:
Cardiolipin (CL) is an important component of the inner mitochondrial membrane where it constitutes about 20% of the total lipid composition. It is essential for the optimal function of numerous enzymes that are involved in mitochondrial energy metabolism (Wikipedia). Cardiolipin biosynthesis occurs mainly in the mitochondria, but there also exists an alternative synthesis route for CDP-diacylglycerol that takes place in the endoplasmic reticulum. This second route may supplement this pathway. All membrane-localized enzymes are coloured dark green in the image. First, dihydroxyacetone phosphate (or glycerone phosphate) from glycolysis is used by the cytosolic enzyme glycerol-3-phosphate dehydrogenase [NAD(+)] to synthesize sn-glycerol 3-phosphate. Second, the mitochondrial outer membrane enzyme glycerol-3-phosphate acyltransferase esterifies an acyl-group to the sn-1 position of sn-glycerol 3-phosphate to form 1-acyl-sn-glycerol 3-phosphate (lysophosphatidic acid or LPA). Third, the enzyme 1-acyl-sn-glycerol-3-phosphate acyltransferase converts LPA into phosphatidic acid (PA or 1,2-diacyl-sn-glycerol 3-phosphate) by esterifying an acyl-group to the sn-2 position of the glycerol backbone. PA is then transferred to the inner mitochondrial membrane to continue cardiolipin synthesis. Fourth, magnesium-dependent phosphatidate cytidylyltransferase catalyzes the conversion of PA into CDP-diacylglycerol. Fifth, CDP-diacylglycerol--glycerol-3-phosphate 3-phosphatidyltransferase synthesizes phosphatidylglycerophosphate (PGP). Sixth, phosphatidylglycerophosphatase and protein-tyrosine phosphatase dephosphorylates PGP to form phosphatidylglycerol (PG). Last, cardiolipin synthase catalyzes the synthesis of cardiolipin by transferring a phosphatidyl group from a second CDP-diacylglycerol to PG. It requires a divalent metal cation cofactor.

Reactions among these elements:
1. Dihydroxyacetone phosphate + NADH => Glycerol 3-phosphate + NAD; catalysed by Glycerol-3-phosphate dehydrogenase [NAD(+)], cytoplasmic (Gpd1)
2. Docosahexaenoyl-CoA + Glycerol 3-phosphate => Coenzyme A + LysoPA(22:6(4Z,7Z,10Z,13Z,16Z,19Z)/0:0); catalysed by Glycerol-3-phosphate acyltransferase (Gpam)

Proteins:
Glycerol-3-phosphate dehydrogenase [NAD(+)], cytoplasmic (Gpd1, P13707); Glycerol-3-phosphate dehydrogenase [NAD(+)], cytoplasmic (Gpd1, Q5DTS5); 1-Acyl-sn-glycerol-3-phosphate acyltransferase epsilon (Agpat5, Q9D1E8); 1-acyl-sn-glycerol-3-phosphate acyltransferase epsilon (Agpat5, Q8CGN6); Phosphatidate cytidylyltransferase 2 (Cds2, Q99L43); Phosphatidate cytidylyltransferase 2 (Cds2, Q6NSU1); CDP-diacylglycerol--glycerol-3-phosphate 3-phosphatidyltransferase, mitochondrial (Pgs1, Q8BHF7); CDP-diacylglycerol--glycerol-3-phosphate 3-phosphatidyltransferase, mitochondrial (Pgs1, Q8R4R7); Phosphatidylglycerophosphatase and protein-tyrosine phosphatase 1 (Ptpmt1, Q66GT5); Phosphatidylglycerophosphatase and protein-tyrosine phosphatase 1 (Ptpmt1, Q9D622); Glycerol-3-phosphate acyltransferase; Cardiolipin synthase

Genes in the diagram:
Gpam, Crls1

Metabolites:
CDP-DG(16:1(9Z)/20:4(5Z,8Z,11Z,14Z)); Coenzyme A; Cytidine monophosphate; Cytidine triphosphate; Dihydroxyacetone phosphate; Docosahexaenoyl-CoA; Glycerol 3-phosphate; Hydrogen Ion; LysoPA(22:6(4Z,7Z,10Z,13Z,16Z,19Z)/0:0); NAD; NADH; PA(22:6(4Z,7Z,10Z,13Z,16Z,19Z)/14:0); PG(16:0/16:0); Phosphate; Pyrophosphate; Tetradecanoyl-CoA ; Water

References:
PMID 3027100, PMID 3755721, PMID 3015943, PMID 1721057, PMID 16682971, PMID 16141072